One subsystem of Cecum.out.p_ctg.gfa.seq.fa.len.circular.fa.085 (ParkinsonLab/ChickenGIT_modeling), a genome-scale metabolic model of an organism or community that the file does not name: 4 reactions and 1 gene.

1. Anaerobic Adenosine desoxribonucleotide-triphosphate reductase, EC 1.1.98.6
   H+ + ATP + Formate => H2O + CO2 + dATP  (cytosol)
   Genes: Cecum_out_p_ctg_gfa_seq_fa_len_circular__614217_611881

2. Anaerobic Cytosine desoxribonucleotide-triphosphate reductase, EC 1.1.98.6
   H+ + Formate + CTP => H2O + CO2 + dCTP  (cytosol)
   Genes: Cecum_out_p_ctg_gfa_seq_fa_len_circular__614217_611881

3. Anaerobic Guanine desoxribonucleotide-triphosphate reductase, EC 1.1.98.6
   H+ + Formate + GTP => H2O + CO2 + dGTP  (cytosol)
   Genes: Cecum_out_p_ctg_gfa_seq_fa_len_circular__614217_611881

4. Anaerobic Uridine desoxribonucleotide-triphosphate reductase, EC 1.1.98.6
   H+ + Formate + UTP => H2O + CO2 + dUTP  (cytosol)
   Genes: Cecum_out_p_ctg_gfa_seq_fa_len_circular__614217_611881

Subsystem: guanosine deoxyribonucleotides de novo biosynthesis II